Cysteine and methionine metabolism in an organism or community that the file does not name
Subsystem of M_xanthus_model_V3_hdca_ttdca (BondonMickael/M_xanthus-E_coli-Predation), a genome-scale metabolic model of an organism or community that the file does not name. It holds 22 reactions and 37 genes.
The model file names no subsystems; reactions are grouped by the subsystem or pathway that their identifiers have in BiGG, VMH, KEGG or MetaCyc, so a group may be only a fragment of its pathway.

1. acetyl-CoA:L-serine O-acetyltransferase [c] (rxn00423_c), EC 2.3.1.30
   Acetyl-CoA + L-Serine <=> O-Acetyl-L-serine + CoA  (cytosol)
   Genes: MXAN_3261 and MXAN_7449 and MXAN_1572

2. O3-acetyl-L-serine:hydrogen-sulfide 2-amino-2-carboxyethyltransferase [c] (rxn00649_c), EC 2.5.1.47, 2.5.1.65
   O-Acetyl-L-serine + H2S => Acetate + L-Cysteine  (cytosol)
   Genes: MXAN_1571 and MXAN_0992

3. O-Acetyl-L-homoserine succinate-lyase (adding cysteine) (rxn02302_c), EC 2.5.1.48
   O-Acetyl-L-homoserine + L-Cysteine <=> Cystathionine + Acetate + H+  (cytosol)
   Genes: MXAN_0970

4. L-Cysteine hydrogen-sulfide-lyase (deaminating; pyruvate-forming) [c] (rxn00566_c), EC 4.4.1.28, 4.1.99.1, 4.4.1.8, 4.4.1.1
   L-Cysteine + H2O => H2S + H+ + NH3 + Pyruvate  (cytosol)
   Genes: MXAN_2035

5. O4-succinyl-L-homoserine:hydrogen sulfide S-(3-amino-3-carboxypropyl)transferase [c] (rxn05957_c), EC 2.5.1.-, 2.5.1.48
   H2S + O-Succinyl-L-homoserine <=> Homocysteine + Succinate  (cytosol)
   Genes: MXAN_0970 or (MXAN_1955 and MXAN_1966)

6. 5-Methyltetrahydrofolate:L-homocysteine S-methyltransferase (rxn00693_c), EC 2.1.1.13
   5-Methyltetrahydrofolate + Homocysteine <=> L-Methionine + Tetrahydrofolate  (cytosol)
   Genes: MXAN_1971

7. ATP:L-methionine S-adenosyltransferase [c] (rxn00126_c), EC 2.5.1.6
   ATP + H2O + L-Methionine => S-Adenosyl-L-methionine + Phosphate + PPi  (cytosol)
   Genes: MXAN_6517

8. [S-adenosyl-L-methionine carboxy-lyase [(5-deoxy-5-adenosyl)(3-aminopropyl)methylsulfonium-forming]] (rxn00127_c), EC 4.1.1.50
   S-Adenosyl-L-methionine + H+ <=> S-Adenosylmethioninamine + CO2  (cytosol)
   Genes: xx

9. S-Adenosylmethioninamine:putrescine 3-aminopropyltransferase (rxn01406_c), EC 2.5.1.16
   S-Adenosylmethioninamine + Putrescine => 5-Methylthioadenosine + H+ + Spermidine  (cytosol)
   Genes: (MXAN_5093 and MXAN_1183) or (MXAN_5122 and MXAN_2295 and MXAN_5481 and MXAN_6241 and MXAN_6344)

10. S-methyl-5'-thioadenosine:phosphate S-methyl-5-thio-alpha-D-ribosyl-transferase [c] (rxn01022_c), EC 2.4.2.28
   5-Methylthioadenosine + Phosphate <=> methylthioribose-1-phosphate + Adenine  (cytosol)
   Genes: MXAN_5935 and MXAN_6386

11. 5-Methylthio-5-deoxy-D-ribose-1-phosphate ketol-isomerase (rxn03057_c), EC 5.3.1.23
   methylthioribose-1-phosphate <=> methylthioribulose-1-phosphate  (cytosol)
   Genes: MXAN_6385

12. L-methionine:oxidized-thioredoxin S-oxidoreductase (rxn06077_c), EC 1.8.4.14, 1.8.4.13
   H2O + L-Methionine + trdox <=> L-Methionine S-oxide + trdrd  (cytosol)
   Genes: (MXAN_6864 and MXAN_7060) or MXAN_3336

13. O-acetyl-L-homoserine acetate-lyase (L-homocysteine forming) [c] (rxn06078_c)
   O-Acetyl-L-homoserine + trdrd + H2S2O3 => Acetate + H+ + Homocysteine + Sulfite + trdox  (cytosol)
   Genes: MXAN_1955 and MXAN_1966

14. S-Adenosyl-L-homocysteine hydrolase (rxn00141_c), EC 3.3.1.1
   S-Adenosyl-homocysteine + H2O <=> Adenosine + Homocysteine  (cytosol)
   Genes: MXAN_6516 and MXAN_1246

15. 2-keto-4-methylthiobutyrate transamination (rxn05108_c), EC 2.6.1.5, 2.6.1.57
   4-methylthio 2-oxobutyrate + L-Glutamate <=> 2-Oxoglutarate + L-Methionine  (cytosol)
   Genes: MXAN_3751

16. L-Cysteine:2-oxoglutarate aminotransferase (rxn00647_c), EC 2.6.1.1, 2.6.1.3
   2-Oxoglutarate + L-Cysteine <=> L-Glutamate + Mercaptopyruvate  (cytosol)
   Genes: MXAN_3386 and MXAN_1407 and MXAN_1123 and MXAN_1746 and MXAN_0556 and MXAN_1600 and MXAN_0531 and MXAN_3751

17. L-Cysteate:2-oxoglutarate aminotransferase (rxn01757_c), EC 2.6.1.1
   L-Cysteate + 2-Oxoglutarate <=> 3-Sulfopyruvate + L-Glutamate  (cytosol)
   Genes: MXAN_3386 and MXAN_1407 and MXAN_1123 and MXAN_1746 and MXAN_0556 and MXAN_1600 and MXAN_0531 and MXAN_3751

18. O-Succinyl-L-homoserine succinate-lyase (deaminating; 2-oxobutanoate-forming) [c] (rxn00740_c), EC 2.5.1.48, 4.3.1.-
   H2O + O-Succinyl-L-homoserine <=> 2-Oxobutyrate + H+ + NH3 + Succinate  (cytosol)
   Genes: MXAN_0970

19. O-Succinyl-L-homoserine succinate-lyase (adding cysteine) [c] (rxn15395_c), EC 4.2.99.9, 2.5.1.48
   L-Cysteine + O-Succinyl-L-homoserine <=> L-Cystathionine + H+ + Succinate  (cytosol)
   Genes: MXAN_0970 or (MXAN_1955 and MXAN_1966)

20. O-acetyl-L-homoserine:hydrogen sulfide S-(3-amino-3-carboxypropyl)transferase [c] (rxn00952_c), EC 2.5.1.49, 4.2.99.10
   O-Acetyl-L-homoserine + H2S => Acetate + Homocysteine  (cytosol)
   Genes: MXAN_1955 and MXAN_1966

21. RXN-721 (rxn28338_c)
   O-Acetyl-L-homoserine + L-Cysteine => L-Cystathionine + Acetate + H+  (cytosol)
   Genes: MXAN_0970

22. Acetyl-CoA:L-homoserine O-acetyltransferase (rxn01303_c), EC 2.3.1.31
   Acetyl-CoA + L-Homoserine => O-Acetyl-L-homoserine + CoA  (cytosol)
   Genes: MXAN_4158 and MXAN_5902